Porphyrin metabolism - Halobacterium sp. NMX12-1
KEGG pathway hanx00860
Organism: Halobacterium sp. NMX12-1 (Prokaryotes > Archaea > Methanobacteriota > Halobacterium)
Genes are placed on KEGG's reference pathway by orthology. The organism may not use every step.
Only part of this genome's gene assignments is listed here.
Class: Metabolism > Metabolism of cofactors and vitamins

[Heme biosynthesis, archaea, siroheme => heme (module M00847, complete in this genome)]
Step 1: Siroheme => 12,18-Didecarboxysiroheme. Siroheme <=> 12,18-Didecarboxysiroheme + 2 CO2 (R12000, EC 4.1.1.111). Catalysed by siroheme decarboxylase: ABSL23_02010.
Step 2: 12,18-Didecarboxysiroheme => Fe-coproporphyrin III. Reaction R12001.
Step 3: Fe-coproporphyrin III => Heme. Fe-coproporphyrin III + 2 Hydrogen peroxide <=> Heme + 2 CO2 + 4 H2O (R11522, EC 1.3.98.5). Catalysed by hydrogen peroxide-dependent heme synthase: ABSL23_02585.

[Siroheme biosynthesis, glutamyl-tRNA => siroheme (module M00846, partly present)]
Step 1: L-Glutamyl-tRNA(Glu) => (S)-4-Amino-5-oxopentanoate. L-Glutamyl-tRNA(Glu) + NADPH + H+ <=> (S)-4-Amino-5-oxopentanoate + tRNA(Glu) + NADP+ (R04109, EC 1.2.1.70). Catalysed by glutamyl-tRNA reductase: hemA (ABSL23_15245).
Step 2: (S)-4-Amino-5-oxopentanoate => 5-Aminolevulinate. Reaction R02272.
Step 3: 5-Aminolevulinate => Porphobilinogen. 2 5-Aminolevulinate <=> Porphobilinogen + 2 H2O (R00036, EC 4.2.1.24). Catalysed by porphobilinogen synthase: hemB (ABSL23_03835).
Step 4: Porphobilinogen => Hydroxymethylbilane. 4 Porphobilinogen + H2O <=> Hydroxymethylbilane + 4 Ammonia (R00084, EC 2.5.1.61). Catalysed by hydroxymethylbilane synthase: hemC (ABSL23_03805).
Step 5: Hydroxymethylbilane => Uroporphyrinogen III. Reaction R03165.
Step 6: Uroporphyrinogen III => Precorrin 2. 2 S-Adenosyl-L-methionine + Uroporphyrinogen III <=> 2 S-Adenosyl-L-homocysteine + Precorrin 2 (R03194, EC 2.1.1.107). Catalysed by uroporphyrin-III C-methyltransferase: cobA (ABSL23_03800).
Step 7: Precorrin 2 => Sirohydrochlorin. Reaction R03947.
Step 8: Sirohydrochlorin => Siroheme. Reaction R02864.

[Further reactions]
* Cobalt-precorrin 5A => Cobalt-precorrin 5B. Cobalt-precorrin 5A + H2O <=> Cobalt-precorrin 5B + Acetaldehyde (R07772, EC 3.7.1.12). Catalysed by cobalt-precorrin 5A hydrolase: cbiG (ABSL23_14335).
* Cobalt-dihydro-precorrin 6 => Cobalt-precorrin 7. Cobalt-dihydro-precorrin 6 + S-Adenosyl-L-methionine <=> Cobalt-precorrin 7 + S-Adenosyl-L-homocysteine + CO2 (R07774, EC 2.1.1.196). Catalysed by cobalt-precorrin-6B (C15)-methyltransferase: cbiT (ABSL23_14320).
* Cobyrinate => Cob(II)yrinate a,c diamide. Cobyrinate + 2 L-Glutamine + 2 ATP + 2 H2O <=> Cob(II)yrinate a,c diamide + 2 L-Glutamate + 2 ADP + 2 Orthophosphate (R05815, EC 6.3.5.11). Catalysed by cobyrinic acid a,c-diamide synthase: ABSL23_14410.
* Hydrogenobyrinate => Hydrogenobyrinate a,c diamide. Hydrogenobyrinate + 2 L-Glutamine + 2 ATP + 2 H2O <=> Hydrogenobyrinate a,c diamide + 2 Orthophosphate + 2 L-Glutamate + 2 ADP (R05224, EC 6.3.5.9). Catalysed by cobyrinic acid a,c-diamide synthase: ABSL23_14410.
* Hydrogenobyrinate a,c diamide => Cob(II)yrinate a,c diamide. Hydrogenobyrinate a,c diamide + Cobalt ion + ATP + H2O <=> Cob(II)yrinate a,c diamide + Orthophosphate + ADP + H+ (R05227, EC 6.6.1.2). Catalysed by cobaltochelatase CobN: cobN (ABSL23_14375).
* Adenosyl cobyrinate hexaamide => Adenosyl cobinamide. ATP + Adenosyl cobyrinate hexaamide + (R)-1-Aminopropan-2-ol <=> ADP + Orthophosphate + Adenosyl cobinamide (R07302, EC 6.3.1.10). Catalysed by adenosylcobinamide-phosphate synthase: cbiB (ABSL23_14430).
* Adenosyl cobyrinate hexaamide => Adenosyl cobinamide phosphate. Adenosyl cobyrinate hexaamide + D-1-Aminopropan-2-ol O-phosphate + ATP <=> Adenosyl cobinamide phosphate + ADP + Orthophosphate (R06529, EC 6.3.1.10). Catalysed by adenosylcobinamide-phosphate synthase: cbiB.
* Adenosine-GDP-cobinamide + alpha-Ribazole => Cobamide coenzyme. Cobamide coenzyme + GMP <=> Adenosine-GDP-cobinamide + alpha-Ribazole (R05223, EC 2.7.8.26). Catalysed by adenosylcobinamide-GDP ribazoletransferase: cobS (ABSL23_14435).
* Heme => Heme O. Heme + H2O + trans,trans-Farnesyl diphosphate <=> Heme O + Diphosphate (R07411, EC 2.5.1.141). Catalysed by heme o synthase: cyoE (ABSL23_08170).
* L-Threonine O-3-phosphate => D-1-Aminopropan-2-ol O-phosphate. L-Threonine O-3-phosphate <=> D-1-Aminopropan-2-ol O-phosphate + CO2 (R06530, EC 4.1.1.81). Catalysed by threonine-phosphate decarboxylase: cobD (ABSL23_14445).

[Modules complete in this genome]
* Heme biosynthesis, archaea, siroheme => heme (M00847)
